Pathway: Valine, leucine and isoleucine degradation - Rhodococcus sp. PD04
KEGG pathway rhpd00280
Organism: Rhodococcus sp. PD04 (Prokaryotes > Bacteria > Actinomycetota > Rhodococcus)
Derived from the reference map by orthology, which does not show that the pathway is active here.
Only part of this genome's gene assignments is listed here.
Class: Metabolism > Amino acid metabolism

## Propanoyl-CoA metabolism, propanoyl-CoA => succinyl-CoA (module M00741, complete in this genome)
(1) Propanoyl-CoA => (S)-Methylmalonyl-CoA. ATP + Propanoyl-CoA + HCO3- <=> ADP + Orthophosphate + (S)-Methylmalonyl-CoA (R01859, EC 6.4.1.3). Catalysed by acetyl-CoA/propionyl-CoA/long-chain acyl-CoA carboxylase, biotin carboxylase, biotin carboxyl carrier protein: U9J23_16520; acetyl-CoA/propionyl-CoA carboxylase carboxyl transferase subunit: U9J23_14915; propionyl-CoA/long-chain acyl-CoA carboxylase carboxyl transferase subunit: U9J23_16485.
(2) (S)-Methylmalonyl-CoA <=> (R)-Methylmalonyl-CoA. (R)-Methylmalonyl-CoA <=> (S)-Methylmalonyl-CoA (R02765, EC 5.1.99.1). Catalysed by methylmalonyl-CoA/ethylmalonyl-CoA epimerase: mce (U9J23_08540).
(3) (R)-Methylmalonyl-CoA <=> Succinyl-CoA (R00833, EC 5.4.99.2). Catalysed by methylmalonyl-CoA mutase: mutA (U9J23_11500), scpA (U9J23_11505); methylmalonyl-CoA mutase, N-terminal domain: U9J23_21495; methylmalonyl-CoA mutase, C-terminal domain: U9J23_21490.

## Leucine degradation, leucine => acetoacetate + acetyl-CoA (module M00036, partly present)
(1) L-Leucine <=> 4-Methyl-2-oxopentanoate. L-Leucine + 2-Oxoglutarate <=> 4-Methyl-2-oxopentanoate + L-Glutamate (R01090, EC 2.6.1.42). Catalysed by branched-chain amino acid aminotransferase: U9J23_14710.
(2) 4-Methyl-2-oxopentanoate + Enzyme N6-(lipoyl)lysine => [Dihydrolipoyllysine-residue (2-methylpropanoyl)transferase] S-(3-methylbutanoyl)dihydrolipoyllysine. 4-Methyl-2-oxopentanoate + Thiamin diphosphate <=> 3-Methyl-1-hydroxybutyl-ThPP + CO2 (R07601, EC 1.2.4.4). Catalysed by 2-oxoisovalerate dehydrogenase E1 component subunit alpha: pdhA (U9J23_08205); 2-oxoisovalerate dehydrogenase E1 component subunit beta: U9J23_08200; 2-oxoisovalerate dehydrogenase E1 component: U9J23_20465. Then: 3-Methyl-1-hydroxybutyl-ThPP + Enzyme N6-(lipoyl)lysine <=> [Dihydrolipoyllysine-residue (2-methylpropanoyl)transferase] S-(3-methylbutanoyl)dihydrolipoyllysine + Thiamin diphosphate (R07602, EC 1.2.4.4). Catalysed by 2-oxoisovalerate dehydrogenase E1 component subunit alpha: pdhA; 2-oxoisovalerate dehydrogenase E1 component subunit beta: U9J23_08200; 2-oxoisovalerate dehydrogenase E1 component: U9J23_20465.
(3) [Dihydrolipoyllysine-residue (2-methylpropanoyl)transferase] S-(3-methylbutanoyl)dihydrolipoyllysine => 3-Methylbutanoyl-CoA + Enzyme N6-(dihydrolipoyl)lysine. 3-Methylbutanoyl-CoA + Enzyme N6-(dihydrolipoyl)lysine <=> CoA + [Dihydrolipoyllysine-residue (2-methylpropanoyl)transferase] S-(3-methylbutanoyl)dihydrolipoyllysine (R04097, EC 2.3.1.168). Catalysed by 2-oxoisovalerate dehydrogenase E2 component (dihydrolipoyl transacylase): U9J23_08195.
(4) Enzyme N6-(dihydrolipoyl)lysine => Enzyme N6-(lipoyl)lysine. Enzyme N6-(dihydrolipoyl)lysine + NAD+ <=> Enzyme N6-(lipoyl)lysine + NADH + H+ (R07618, EC 1.8.1.4). Catalysed by dihydrolipoyl dehydrogenase: lpdA (U9J23_18535), lpdA (U9J23_24895).
(5) From the product of step 3: 3-Methylbutanoyl-CoA => 3-Methylcrotonyl-CoA. 3-Methylbutanoyl-CoA + FAD <=> 3-Methylcrotonyl-CoA + FADH2 (R04095, EC 1.3.8.7). Catalysed by acyl-CoA dehydrogenase: U9J23_01505, U9J23_04160, U9J23_05400, U9J23_11385, U9J23_12585, U9J23_16000, U9J23_17640, U9J23_20930, U9J23_20950, U9J23_21230, U9J23_21280, U9J23_21810, U9J23_22050, U9J23_22750, U9J23_23010, U9J23_23105, U9J23_24055, U9J23_25445, U9J23_25870, U9J23_25875, U9J23_26540.
(6) 3-Methylcrotonyl-CoA => 3-Methylglutaconyl-CoA. ATP + 3-Methylcrotonyl-CoA + HCO3- <=> ADP + Orthophosphate + 3-Methylglutaconyl-CoA (R04138, EC 6.4.1.4). Catalysed by 3-methylcrotonyl-CoA carboxylase alpha subunit: U9J23_23695; 3-methylcrotonyl-CoA carboxylase beta subunit: U9J23_23700.
(7) 3-Methylglutaconyl-CoA <=> (S)-3-Hydroxy-3-methylglutaryl-CoA. Reaction R02085.
(8) (S)-3-Hydroxy-3-methylglutaryl-CoA => Acetoacetate. (S)-3-Hydroxy-3-methylglutaryl-CoA <=> Acetyl-CoA + Acetoacetate (R01360, EC 4.1.3.4). Catalysed by hydroxymethylglutaryl-CoA lyase: U9J23_07020.

## Further reactions
3-Methyl-2-oxobutanoic acid + Thiamin diphosphate => 2-Methyl-1-hydroxypropyl-ThPP. 3-Methyl-2-oxobutanoic acid + Thiamin diphosphate <=> 2-Methyl-1-hydroxypropyl-ThPP + CO2 (R07599, EC 1.2.4.4). Catalysed by 2-oxoisovalerate dehydrogenase E1 component subunit alpha: pdhA; 2-oxoisovalerate dehydrogenase E1 component subunit beta: U9J23_08200; 2-oxoisovalerate dehydrogenase E1 component: U9J23_20465.
2-Methyl-1-hydroxypropyl-ThPP + Enzyme N6-(lipoyl)lysine <=> [Dihydrolipoyllysine-residue (2-methylpropanoyl)transferase] S-(2-methylpropanoyl)dihydrolipoyllysine + Thiamin diphosphate (R07600, EC 1.2.4.4). Catalysed by 2-oxoisovalerate dehydrogenase E1 component subunit alpha: pdhA; 2-oxoisovalerate dehydrogenase E1 component subunit beta: U9J23_08200; 2-oxoisovalerate dehydrogenase E1 component: U9J23_20465.
(S)-3-Methyl-2-oxopentanoic acid + Thiamin diphosphate => 2-Methyl-1-hydroxybutyl-ThPP. (S)-3-Methyl-2-oxopentanoic acid + Thiamin diphosphate <=> 2-Methyl-1-hydroxybutyl-ThPP + CO2 (R07603, EC 1.2.4.4). Catalysed by 2-oxoisovalerate dehydrogenase E1 component subunit alpha: pdhA; 2-oxoisovalerate dehydrogenase E1 component subunit beta: U9J23_08200; 2-oxoisovalerate dehydrogenase E1 component: U9J23_20465.
Enzyme N6-(lipoyl)lysine + 2-Methyl-1-hydroxybutyl-ThPP => [Dihydrolipoyllysine-residue (2-methylpropanoyl)transferase] S-(2-methylbutanoyl)dihydrolipoyllysine + Thiamin diphosphate. 2-Methyl-1-hydroxybutyl-ThPP + Enzyme N6-(lipoyl)lysine <=> [Dihydrolipoyllysine-residue (2-methylpropanoyl)transferase] S-(2-methylbutanoyl)dihydrolipoyllysine + Thiamin diphosphate (R07604, EC 1.2.4.4). Catalysed by 2-oxoisovalerate dehydrogenase E1 component subunit alpha: pdhA; 2-oxoisovalerate dehydrogenase E1 component subunit beta: U9J23_08200; 2-oxoisovalerate dehydrogenase E1 component: U9J23_20465.
[Dihydrolipoyllysine-residue (2-methylpropanoyl)transferase] S-(2-methylbutanoyl)dihydrolipoyllysine => (S)-2-Methylbutanoyl-CoA + Enzyme N6-(dihydrolipoyl)lysine. (S)-2-Methylbutanoyl-CoA + Enzyme N6-(dihydrolipoyl)lysine <=> CoA + [Dihydrolipoyllysine-residue (2-methylpropanoyl)transferase] S-(2-methylbutanoyl)dihydrolipoyllysine (R03174, EC 2.3.1.168). Catalysed by 2-oxoisovalerate dehydrogenase E2 component (dihydrolipoyl transacylase): U9J23_08195.
(S)-2-Methylbutanoyl-CoA => 2-Methylbut-2-enoyl-CoA. (S)-2-Methylbutanoyl-CoA + Acceptor <=> 2-Methylbut-2-enoyl-CoA + Reduced acceptor (R03172, EC 1.3.8.5, 1.3.8.7). Catalysed by acyl-CoA dehydrogenase: U9J23_01505, U9J23_04160, U9J23_05400, U9J23_11385, U9J23_12585, U9J23_16000, U9J23_17640, U9J23_20930, U9J23_20950, U9J23_21230, U9J23_21280, U9J23_21810, U9J23_22050, U9J23_22750, U9J23_23010, U9J23_23105, U9J23_24055, U9J23_25445, U9J23_25870, U9J23_25875, U9J23_26540; short-chain 2-methylacyl-CoA dehydrogenase: U9J23_23690.
2-Methylbut-2-enoyl-CoA => (2S,3S)-3-Hydroxy-2-methylbutanoyl-CoA. (2S,3S)-3-Hydroxy-2-methylbutanoyl-CoA <=> 2-Methylbut-2-enoyl-CoA + H2O (R04204, EC 4.2.1.17). Catalysed by enoyl-CoA hydratase: U9J23_08285, U9J23_15625; 3-hydroxyacyl-CoA dehydrogenase / enoyl-CoA hydratase / 3-hydroxybutyryl-CoA epimerase: U9J23_01810.
(2S,3S)-3-Hydroxy-2-methylbutanoyl-CoA <=> 2-Methylacetoacetyl-CoA. (2S,3S)-3-Hydroxy-2-methylbutanoyl-CoA + NAD+ <=> 2-Methylacetoacetyl-CoA + NADH + H+ (R04203, EC 1.1.1.35). Catalysed by 3-hydroxyacyl-CoA dehydrogenase / enoyl-CoA hydratase / 3-hydroxybutyryl-CoA epimerase: U9J23_01810.
2-Methylacetoacetyl-CoA => Propanoyl-CoA + Acetyl-CoA. Propanoyl-CoA + Acetyl-CoA <=> CoA + 2-Methylacetoacetyl-CoA (R00927, EC 2.3.1.16). Catalysed by acetyl-CoA acyltransferase: U9J23_00765, U9J23_02830, U9J23_03030, U9J23_09170, U9J23_10805, U9J23_21260, U9J23_23135, U9J23_23585.
Acetyl-CoA <=> Acetoacetyl-CoA. 2 Acetyl-CoA <=> CoA + Acetoacetyl-CoA (R00238, EC 2.3.1.16, 2.3.1.9). Catalysed by acetyl-CoA C-acetyltransferase: U9J23_01805, U9J23_02890, U9J23_03075, U9J23_05410, U9J23_08070, U9J23_08545, U9J23_20500, U9J23_21105, U9J23_21385, U9J23_22715, U9J23_23560; acetyl-CoA acyltransferase: U9J23_00765, U9J23_02830, U9J23_03030, U9J23_09170, U9J23_10805, U9J23_21260, U9J23_23135, U9J23_23585.
[Dihydrolipoyllysine-residue (2-methylpropanoyl)transferase] S-(2-methylpropanoyl)dihydrolipoyllysine => 2-Methylpropanoyl-CoA + Enzyme N6-(dihydrolipoyl)lysine. 2-Methylpropanoyl-CoA + Enzyme N6-(dihydrolipoyl)lysine <=> CoA + [Dihydrolipoyllysine-residue (2-methylpropanoyl)transferase] S-(2-methylpropanoyl)dihydrolipoyllysine (R02662, EC 2.3.1.168). Catalysed by 2-oxoisovalerate dehydrogenase E2 component (dihydrolipoyl transacylase): U9J23_08195.
2-Methylpropanoyl-CoA => 2-Methylprop-2-enoyl-CoA. 2-Methylpropanoyl-CoA + Acceptor <=> 2-Methylprop-2-enoyl-CoA + Reduced acceptor (R02661, EC 1.3.8.5, 1.3.8.7). Catalysed by acyl-CoA dehydrogenase: U9J23_01505, U9J23_04160, U9J23_05400, U9J23_11385, U9J23_12585, U9J23_16000, U9J23_17640, U9J23_20930, U9J23_20950, U9J23_21230, U9J23_21280, U9J23_21810, U9J23_22050, U9J23_22750, U9J23_23010, U9J23_23105, U9J23_24055, U9J23_25445, U9J23_25870, U9J23_25875, U9J23_26540; short-chain 2-methylacyl-CoA dehydrogenase: U9J23_23690.
2-Methylprop-2-enoyl-CoA => (S)-3-Hydroxyisobutyryl-CoA. 2-Methylprop-2-enoyl-CoA + H2O <=> (S)-3-Hydroxyisobutyryl-CoA (R04224, EC 4.2.1.17). Catalysed by enoyl-CoA hydratase: U9J23_08285, U9J23_15625; 3-hydroxyacyl-CoA dehydrogenase / enoyl-CoA hydratase / 3-hydroxybutyryl-CoA epimerase: U9J23_01810.
(S)-3-Hydroxyisobutyrate <=> (S)-Methylmalonate semialdehyde. (S)-3-Hydroxyisobutyrate + NAD+ <=> (S)-Methylmalonate semialdehyde + NADH + H+ (R05066, EC 1.1.1.31). Catalysed by 3-hydroxyisobutyrate dehydrogenase: mmsB (U9J23_08280).
(S)-Methylmalonate semialdehyde => Methylmalonate. (S)-Methylmalonate semialdehyde + NAD+ + H2O <=> Methylmalonate + NADH + H+ (R03869, EC 1.2.1.3). Catalysed by aldehyde dehydrogenase (NAD+): U9J23_03940, U9J23_06340, U9J23_08050, U9J23_11820, U9J23_20595, U9J23_21120, U9J23_22895, U9J23_24630, U9J23_25890.
3-Methylcrotonyl-CoA <=> 3-Hydroxyisovaleryl-CoA. 3-Hydroxyisovaleryl-CoA <=> 3-Methylcrotonyl-CoA + H2O (R04137, EC 4.2.1.17). Catalysed by enoyl-CoA hydratase: U9J23_08285, U9J23_15625; 3-hydroxyacyl-CoA dehydrogenase / enoyl-CoA hydratase / 3-hydroxybutyryl-CoA epimerase: U9J23_01810.
Acetoacetate <=> Acetoacetyl-CoA. Succinyl-CoA + Acetoacetate <=> Succinate + Acetoacetyl-CoA (R00410, EC 2.8.3.5). Catalysed by 3-oxoacid CoA-transferase subunit A: U9J23_22695, U9J23_23670; 3-oxoacid CoA-transferase subunit B: U9J23_22690, U9J23_23665.
Acetoacetate => Acetoacetyl-CoA. ATP + Acetoacetate + CoA <=> AMP + Diphosphate + Acetoacetyl-CoA (R01357, EC 6.2.1.16). Catalysed by acetoacetyl-CoA synthetase: U9J23_17370.
L-Valine <=> 3-Methyl-2-oxobutanoic acid. L-Valine + 2-Oxoglutarate <=> 3-Methyl-2-oxobutanoic acid + L-Glutamate (R01214, EC 2.6.1.42). Catalysed by branched-chain amino acid aminotransferase: U9J23_14710.
L-Valine <=> 3-Methyl-2-oxobutanoic acid. L-Valine + H2O + NAD+ <=> 3-Methyl-2-oxobutanoic acid + Ammonia + NADH + H+ (R01434, EC 1.4.1.23). Catalysed by valine dehydrogenase (NAD+): U9J23_20170.
2-Methyl-3-oxopropanoate => Propanoyl-CoA. 2-Methyl-3-oxopropanoate + CoA + NAD+ <=> Propanoyl-CoA + CO2 + NADH + H+ (R00922, EC 1.2.1.27). Catalysed by malonate-semialdehyde dehydrogenase (acetylating) / methylmalonate-semialdehyde dehydrogenase: U9J23_08265, U9J23_25860.
L-Isoleucine <=> (S)-3-Methyl-2-oxopentanoic acid. L-Isoleucine + 2-Oxoglutarate <=> (S)-3-Methyl-2-oxopentanoic acid + L-Glutamate (R02199, EC 2.6.1.42). Catalysed by branched-chain amino acid aminotransferase: U9J23_14710.
L-3-Aminoisobutanoate <=> (S)-Methylmalonate semialdehyde. L-3-Aminoisobutanoate + 2-Oxoglutarate <=> (S)-Methylmalonate semialdehyde + L-Glutamate (R04188, EC 2.6.1.22). Catalysed by 4-aminobutyrate aminotransferase / (S)-3-amino-2-methylpropionate transaminase / 5-aminovalerate transaminase: gabT (U9J23_07560).

## Modules complete in this genome
Propanoyl-CoA metabolism, propanoyl-CoA => succinyl-CoA (M00741)
